# Cardiolipin Biosynthesis CL(22:6(4Z,7Z,10Z,13Z,16Z,19Z)/18:0/22:5(7Z,10Z,13Z,16Z,19Z)/20:5(5Z,8Z,11Z,14Z,17Z)) (SMP0696448)

Organism: Rattus norvegicus
Category: Metabolite Pathway / Metabolic

## Summary
Cardiolipin (CL) is an important component of the inner mitochondrial membrane where it constitutes about 20% of the total lipid composition. It is essential for the optimal function of numerous enzymes that are involved in mitochondrial energy metabolism (Wikipedia). Cardiolipin biosynthesis occurs mainly in the mitochondria, but there also exists an alternative synthesis route for CDP-diacylglycerol that takes place in the endoplasmic reticulum. This second route may supplement this pathway. All membrane-localized enzymes are coloured dark green in the image. First, dihydroxyacetone phosphate (or glycerone phosphate) from glycolysis is used by the cytosolic enzyme glycerol-3-phosphate dehydrogenase [NAD(+)] to synthesize sn-glycerol 3-phosphate. Second, the mitochondrial outer membrane enzyme glycerol-3-phosphate acyltransferase esterifies an acyl-group to the sn-1 position of sn-glycerol 3-phosphate to form 1-acyl-sn-glycerol 3-phosphate (lysophosphatidic acid or LPA). Third, the enzyme 1-acyl-sn-glycerol-3-phosphate acyltransferase converts LPA into phosphatidic acid (PA or 1,2-diacyl-sn-glycerol 3-phosphate) by esterifying an acyl-group to the sn-2 position of the glycerol backbone. PA is then transferred to the inner mitochondrial membrane to continue cardiolipin synthesis. Fourth, magnesium-dependent phosphatidate cytidylyltransferase catalyzes the conversion of PA into CDP-diacylglycerol. Fifth, CDP-diacylglycerol--glycerol-3-phosphate 3-phosphatidyltransferase synthesizes phosphatidylglycerophosphate (PGP). Sixth, phosphatidylglycerophosphatase and protein-tyrosine phosphatase dephosphorylates PGP to form phosphatidylglycerol (PG). Last, cardiolipin synthase catalyzes the synthesis of cardiolipin by transferring a phosphatidyl group from a second CDP-diacylglycerol to PG. It requires a divalent metal cation cofactor.

## References
PMID 15057822, PMID 22673903, PMID 15489334, PMID 15632090